bin_151 (msysbio/microbetag): Reactions with no subsystem
Organism: an organism or community that the file does not name
262 reactions and 14 genes.

reaction | equation | compartment | EC | gene rule | PMID
ADSELR: Phosphoadenylyl selenate reductase  thioredoxin | 3'-Phosphoadenylylselenate + Reduced thioredoxin => 2 H+ + Adenosine 3',5'-bisphosphate + Selenite + Oxidized thioredoxin | cytosol | - | c_000000099257_4 | -
ALCDpp: Alcohol dehydrogenase  forward rxn  ethanol   acetaldehyde | Ethanol + Pyrroloquinoline-quinone => Acetaldehyde + Reduced pyrroloquinoline-quinone | periplasm | - | - | -
ANSN: Anthranilate synthase (NH3) | Chorismate + Ammonia => Anthranilate + H2O + Pyruvate | cytosol | - | - | -
ARGDI_1: Arginine deiminase | L-Arginine + H2O => L-Citrulline + H+ + Ammonia | cytosol | - | c_000000194873_1 or c_000000312191_2 | -
ASNN_1: L-asparaginase | L-Asparagine + H2O => L-Aspartate + H+ + Ammonia | cytosol | - | c_000000022726_9 | -
Growth: Biomass reaction | 0.000223 10-Formyltetrahydrofolate + 0.513689 L-Alanine + 0.000223 S-Adenosyl-L-methionine + 0.295792 L-Arginine + 0.241055 L-Asparagine + 0.241055 L-Aspartate + 54.1248 ATP + 0.005205 Calcium + 0.005205 Chloride + 0.000576 CoA + 0.0001 Co2+ + 0.133508 CTP + 0.000709 Copper + 0.09158 L-Cysteine + 0.026166 DATP + 0.027017 DCTP + 0.027017 DGTP + 0.026166 DTTP + 0.000223 FAD + 0.006715 Fe2+ + 0.007808 Iron (Fe3+) + 0.26316 L-Glutamine + 0.26316 L-Glutamate + 0.612638 Glycine + 0.215096 GTP + 48.6015 H2O + 0.094738 L-Histidine + 0.290529 L-Isoleucine + 0.195193 Potassium + 0.450531 L-Leucine + 0.343161 L-Lysine + 0.153686 L-Methionine + 0.008675 Magnesium + 0.000223 5,10-Methylenetetrahydrofolate + 0.000691 Manganese + 0.0001 Menaquinol 8 + 0.001831 NAD+ + 0.000447 NADP+ + 0.185265 L-Phenylalanine + 0.221055 L-Proline + 0.000223 Pyridoxal 5'-phosphate + 0.000223 Riboflavin C17H20N4O6 + 0.215792 L-Serine + 0.004338 Sulfate + 0.000223 5,6,7,8-Tetrahydrofolate + 0.000223 Thiamine diphosphate + 0.253687 L-Threonine + 0.056843 L-Tryptophan + 0.137896 L-Tyrosine + 0.1 Undecaprenyl-diphospho-N-acetylmuramoyl-(N-acetylglucosamine)-L-ala-D-glu-meso-2,6-diaminopimeloyl-D-ala-D-ala + 0.144104 UTP + 0.423162 L-Valine + 0.000341 Zinc => 53.95 ADP + 53.95 H+ + 53.9457 Phosphate + 0.773903 Diphosphate | cytosol | - | - | -
CTPS1_2: CTP synthase (NH3) | ATP + Ammonia + UTP => ADP + CTP + H+ + Phosphate | cytosol | - | c_000000099257_8 | -
DHNAOT_1: 1 4 dihydroxy 2 naphthoate octaprenyltransferase | 1,4-Dihydroxy-2-naphthoate + NAD+ + All-trans-Octaprenyl diphosphate => 2-Demethylmenaquinone 8 + CO2 + NADH + Diphosphate | cytosol | - | c_000000067925_10 | -
FLDR: Flavodoxin reductase (NADPH) | Flavodoxin (oxidized) - obsolete + H+ + NADPH => Flavodoxin (reduced) - obsolete + NADP+ | cytosol | 1.19.1.1 | c_000000439531_3 | -
GLNS_1: Glutamine synthetase | ATP + L-Glutamate + Ammonia => ADP + L-Glutamine + Phosphate | cytosol | - | c_000000354369_1 | -
GLUDy_1: Glutamate dehydrogenase (NADP) | L-Glutamate + H2O + NADP+ <=> 2-Oxoglutarate + 2 H+ + NADPH + Ammonia | cytosol | - | c_000000237861_3 | -
MTAM_1 | 5-Formyltetrahydrofolate + H+ <=> H2O + 5,10-Methenyltetrahydrofolate | cytosol | - | - | -
NADHPO: NADH peroxidase | Hydrogen peroxide + H+ + NADH => 2 H2O + NAD+ | cytosol | 1.11.1.1 | c_000000841109_1 | -
NOX: NADH oxidase | H+ + NADH + O2 => Hydrogen peroxide + NAD+ | cytosol | 1.6.3.1, 1.6.3.3 | c_000000053890_1 or (c_000000260071_1 and c_000001237414_3) | -
T6PGD: Trehalose-6-phosphate glycosidase | Phosphate + Alpha,alpha'-Trehalose 6-phosphate => Beta D Glucose 1 phosphate + D-Glucose 6-phosphate | cytosol | - | c_000001172348_1 | -
EX_23camp_e: 2',3'-Cyclic AMP exchange | 2',3'-Cyclic AMP <=> | extracellular space | - | - | -
EX_23ccmp_e: 2',3'-Cyclic CMP exchange | 2',3'-Cyclic CMP <=> | extracellular space | - | - | -
EX_23cgmp_e: 2',3'-Cyclic GMP exchange | 2',3'-Cyclic GMP <=> | extracellular space | - | - | -
EX_23cump_e: 2',3'-Cyclic UMP exchange | 2',3'-Cyclic UMP <=> | extracellular space | - | - | -
EX_25dkglcn_e: 2 5 diketo D gluconate exchange | 2,5-diketo-D-gluconate <=> | extracellular space | - | - | -
EX_2dhglcn_e: EX 2dhglcn LPAREN e RPAREN | 2-Dehydro-D-gluconate <=> | extracellular space | - | - | -
EX_2m35mdntha_e: N  2 methyl 3 5 dinitrophenyl  4 methyl 3 5 dinitroaniline exchange | N 2 methyl 3 5 dinitrophenyl 4 methyl 3 5 dinitroaniline <=> | extracellular space | - | - | -
EX_2pglyc_e: 2 Phosphoglycolate exchange | 2-Phosphoglycolate <=> | extracellular space | - | - | -
EX_35dnta_e: N N bis 3 5 dinitrotolyl  amine exchange | N N bis 3 5 dinitrotolyl amine <=> | extracellular space | - | - | -
EX_3amp_e: 3'-AMP exchange | 3 AMP <=> | extracellular space | - | - | -
EX_3cmp_e: 3'-cmp exchange | 3 CMP <=> | extracellular space | - | - | -
EX_3mb_e: 3-Methylbutanoic acid exchange | 3-Methylbutanoic acid <=> | extracellular space | - | - | -
EX_3ump_e: 3'-UMP exchange | 3 UMP <=> | extracellular space | - | - | -
EX_4abz_e: 4 Aminobenzoate exchange | 4-Aminobenzoate <=> | extracellular space | - | - | -
EX_4abzglu_e: 4-aminobenzoyl-glutamate exchange | 4-aminobenzoyl-glutamate <=> | extracellular space | - | - | -
EX_4hbald_e: 4-Hydroxybenzaldehyde exchange | 4-Hydroxybenzaldehyde <=> | extracellular space | - | - | -
EX_4hbz_e: EX 4hbz LPAREN e RPAREN | 4-Hydroxybenzoate <=> | extracellular space | - | - | -
EX_4hphac_e: 4 hydroxyphenylacetate exchange | 4-Hydroxyphenylacetate <=> | extracellular space | - | - | -
EX_4hpro_LT_e: Exchange reaction for hydroxy proline | Trans 4 Hydroxy L proline <=> | extracellular space | - | - | -
EX_5dglcn_e: 5-Dehydro-D-gluconate exchange | 5-Dehydro-D-gluconate <=> | extracellular space | - | - | -
EX_5mcsn_e: 5 Methylcytosine exchange | 5-Methylcytosine <=> | extracellular space | - | - | -
EX_5mdru1p_e | 5-Methylthio-5-deoxy-D-ribulose 1-phosphate <=> | extracellular space | - | - | -
EX_5mtr_e: 5-Methylthio-D-ribose exchange | 5-Methylthio-D-ribose <=> | extracellular space | - | - | -
EX_LalaLglu_e: L-alanine-L-glutamate exchange | L-alanine-L-glutamate <=> | extracellular space | - | - | -
EX_Lcyst_e: L-Cysteate exchange | L-Cysteate <=> | extracellular space | - | - | -
EX_abg4_e | 4-aminobenzoate-glutamate <=> | extracellular space | - | - | -
EX_abt__L_e: L Arabinitol exchange | L Arabinitol <=> | extracellular space | - | - | -
EX_abt_e: L Arabinitol exchange | L Arabinitol <=> | extracellular space | - | - | -
EX_ac_e: Acetate exchange | Acetate <=> | extracellular space | - | - | -
EX_acac_e: Acetoacetate exchange | Acetoacetate <=> | extracellular space | - | - | -
EX_acald_e: Acetaldehyde exchange | Acetaldehyde <=> | extracellular space | - | - | -
EX_acgam_e: N-Acetyl-D-glucosamine exchange | N-Acetyl-D-glucosamine <=> | extracellular space | - | - | -
EX_acglu_e: Exchange of N-Acetyl-L-Glutamate | N-Acetyl-L-glutamate <=> | extracellular space | - | - | -
EX_acmana_e: N-Acetyl-D-mannosamine exchange | N-Acetyl-D-mannosamine <=> | extracellular space | - | - | -
EX_acon_C_e: Cisaconitate exchange | Cis-Aconitate <=> | extracellular space | - | - | -
EX_actn__R_e: EX actn R LPAREN e RPAREN | R Acetoin <=> | extracellular space | - | - | -
EX_ad_e: EX ad LPAREN e RPAREN | Acetamide <=> | extracellular space | - | - | -
EX_ade_e: Adenine exchange | Adenine <=> | extracellular space | - | - | -
EX_adn_e: Adenosine exchange | Adenosine <=> | extracellular space | - | - | -
EX_ala_L_asp__L_e: Ala L asp L exchange | Ala L asp L <=> | extracellular space | - | - | -
EX_ala_L_glu__L_e: Ala L glu L exchange | Ala L glu L <=> | extracellular space | - | - | -
EX_ala_L_thr__L_e | Ala-L-Thr-L <=> | extracellular space | - | - | -
EX_ala__D_e: D-Alanine exchange | D-Alanine <=> | extracellular space | - | - | -
EX_ala__L_e: L-Alanine exchange | L-Alanine <=> | extracellular space | - | - | -
EX_ala_gln_e: Ala-gln exchange | Ala-Gln <=> | extracellular space | - | - | -
EX_ala_his_e: Ala-His exchange | Ala-His <=> | extracellular space | - | - | -
EX_ala_leu_e: Ala-leu exchange | Ala-Leu <=> | extracellular space | - | - | -
EX_alaala_e: D-Alanyl-D-alanine exchange | D-Alanyl-D-alanine <=> | extracellular space | - | - | -
EX_alagly_e: L-alanylglycine exchange | L-alanylglycine <=> | extracellular space | - | - | -
EX_anhgm_e: N-Acetyl-D-glucosamine(anhydrous)N-Acetylmuramic acid exchange | N-Acetyl-D-glucosamine(anhydrous)N-Acetylmuramic acid <=> | extracellular space | - | - | -
EX_arab__L_e: L-Arabinose exchange | L-Arabinose <=> | extracellular space | - | - | -
EX_arbt6p_e: 4-Hydroxy-benzyl alcohol exchange | Arbutin 6-phosphate <=> | extracellular space | - | - | -
EX_arbt_e: Arbutin exchange | Arbutin <=> | extracellular space | - | - | -
EX_arg__L_e: L-Arginine exchange | L-Arginine <=> | extracellular space | - | - | -
EX_ascb__L_e: L-Ascorbate exchange | L-Ascorbate <=> | extracellular space | - | - | -
EX_asn__L_e: L-Asparagine exchange | L-Asparagine <=> | extracellular space | - | - | -
EX_aso4_e: Arsenate exchange | Arsenate <=> | extracellular space | - | - | -
EX_asp__D_e: D-Aspartate exchange | D-Aspartate <=> | extracellular space | - | - | -
EX_asp__L_e: L-Aspartate exchange | L-Aspartate <=> | extracellular space | - | - | -
EX_balaala_e: Beta alanyl L alanine exchange | Beta alanylL alanine <=> | extracellular space | - | - | -
EX_balabala_e: Beta alanyl beta alanine exchange | Beta alanyl beta alanine <=> | extracellular space | - | - | -
EX_balagly_e: Beta alanyl L glycine exchange | Beta alanylL glycine <=> | extracellular space | - | - | -
EX_balaleu_e: Beta alanyl L leucine exchange | Beta alanylL leucine <=> | extracellular space | - | - | -
EX_balamd_e: Beta Alaninamide exchange | Beta Alaninamide <=> | extracellular space | - | - | -
EX_btn_e: Biotin exchange | Biotin <=> | extracellular space | - | - | -
EX_but_e: Butyrate (n-C4:0) exchange | Butyrate (n-C4:0) <=> | extracellular space | - | - | -
EX_butso3_e: Butanesulfonate exchange | Butanesulfonate <=> | extracellular space | - | - | -
EX_bz_e: Benzoate exchange | Benzoate <=> | extracellular space | - | - | -
EX_ca2_e: Calcium exchange | Calcium <=> | extracellular space | 3.6.3.8 | - | -
EX_carn_e: Exchange reaction for carnosine | L-Carnosine <=> | extracellular space | - | - | -
EX_cell4_e: Cellulose (n=4 repeating units) exchange | Cellulose (n=4 repeating units) <=> | extracellular space | - | - | -
EX_cell6_e: Cellulose (n=6 repeating units) exchange | Cellulose (n=6 repeating units) <=> | extracellular space | - | - | -
EX_cellb_e: Cellobiose exchange | Cellobiose <=> | extracellular space | - | - | -
EX_cgly_e: Cys-Gly exchange | Cys Gly <=> | extracellular space | - | - | -
EX_ch4s_e: EX ch4s LPAREN e RPAREN | Methanethiol <=> | extracellular space | - | - | -
EX_chol_e: Choline exchange | Choline <=> | extracellular space | - | - | -
EX_chols_e: EX chols LPAREN e RPAREN | Choline sulfate <=> | extracellular space | - | - | -
EX_chor_e: Chorismate exchange | Chorismate <=> | extracellular space | - | - | -
EX_cl_e: Chloride exchange | Chloride <=> | extracellular space | - | - | -
EX_co2_e: CO2 exchange | CO2 <=> | extracellular space | - | - | -
EX_co_e: EX co LPAREN e RPAREN | Carbon monoxide <=> | extracellular space | - | - | -
EX_coa_e: EX coa LPAREN e RPAREN | CoA <=> | extracellular space | - | - | -
EX_cobalt2_e: Co2+ exchange | Co2+ <=> | extracellular space | - | - | -
EX_creat_e: Creatine exchange | Creatine cytosol <=> | extracellular space | - | - | -
EX_crn_e: L-Carnitine exchange | L-Carnitine <=> | extracellular space | - | - | -
EX_cu2_e: Cu2+ exchange | Copper <=> | extracellular space | - | - | -
EX_cys__L_e: L-Cysteine exchange | L-Cysteine <=> | extracellular space | - | - | -
EX_cyst__L_e: L Cystine exchange | L-Cystathionine <=> | extracellular space | - | - | -
EX_cytd_e: Cytidine exchange | Cytidine <=> | extracellular space | - | - | -
EX_d23hb_e | 2,3-dihydroxybenzoate <=> | extracellular space | - | - | -
EX_dextrin_e: Dextrin exchange | Dextrin <=> | extracellular space | - | - | -
EX_diact_e: Diacetyl exchange | Diacetyl <=> | extracellular space | - | - | -
EX_dmgly_e: Exchange of N,N-Dimethylglycine | N,N-Dimethylglycine <=> | extracellular space | - | - | -
EX_drib_e: Deoxy D Ribose exchange | Deoxyribose <=> | extracellular space | - | - | -
EX_dtmp_e: DTMP exchange | DTMP <=> | extracellular space | - | - | -
EX_enter_e: Enterochelin exchange | Enterochelin <=> | extracellular space | - | - | -
EX_etha_e: Ethanolamine exchange | Ethanolamine <=> | extracellular space | - | - | -
EX_etoh_e: Ethanol exchange | Ethanol <=> | extracellular space | - | - | -
EX_fe2_e: Fe2+ exchange | Fe2+ <=> | extracellular space | - | - | -
EX_fe3_e: Fe3+ exchange | Iron (Fe3+) <=> | extracellular space | - | - | -
EX_fe3dcit_e: Fe(III)dicitrate exchange | Fe(III)dicitrate <=> | extracellular space | - | - | -
EX_fe3pyovd_kt_e: Ferrypyoverdine  P putida KT2440 specific  exchange | Ferrypyoverdine P putida KT2440 specific <=> | extracellular space | - | - | -
EX_feenter_e: Fe-enterobactin exchange | Fe-enterobactin <=> | extracellular space | - | - | -
EX_fol_e: EX fol LPAREN e RPAREN | Folate <=> | extracellular space | - | - | -
EX_for_e: Formate exchange | Formate <=> | extracellular space | - | - | -
EX_fru_e: D-Fructose exchange | D-Fructose <=> | extracellular space | - | - | -
EX_fuc_e | L-fuculose <=> | extracellular space | - | - | -
EX_fum_e: Fumarate exchange | Fumarate <=> | extracellular space | - | - | -
EX_gal_e: D-Galactose exchange | D-Galactose <=> | extracellular space | - | - | -
EX_galt_e: Galactitol exchange | Galactitol <=> | extracellular space | - | - | -
EX_galur_e: D-Galacturonate exchange | D-Galacturonate <=> | extracellular space | - | - | -
EX_gam_e: D-Glucosamine exchange | D-Glucosamine <=> | extracellular space | - | - | -
EX_gcald_e: Glycolaldehyde exchange | Glycolaldehyde <=> | extracellular space | - | - | -
EX_glc__D_e: D-Glucose exchange | D-Glucose <=> | extracellular space | - | - | -
EX_glcur_e: D-Glucuronate exchange | D-Glucuronate <=> | extracellular space | - | - | -
EX_gln__L_e: L-Glutamine exchange | L-Glutamine <=> | extracellular space | - | - | -
EX_glu__L_e: L-Glutamate exchange | L-Glutamate <=> | extracellular space | - | - | -
EX_gly_asn__L_e: Gly asn L exchange | Gly asn L <=> | extracellular space | - | - | -
EX_gly_asp__L_e: Gly asp L exchange | Gly asp L <=> | extracellular space | - | - | -
EX_gly_cys_e: Gly-cys exchange | Gly-Cys <=> | extracellular space | - | - | -
EX_gly_e: Glycine exchange | Glycine <=> | extracellular space | - | - | -
EX_gly_gln_e | Gly-Gln <=> | extracellular space | - | - | -
EX_gly_glu__L_e: Gly glu L exchange | Gly glu L <=> | extracellular space | - | - | -
EX_gly_leu_e | Gly-Leu <=> | extracellular space | - | - | -
EX_gly_met_e: Gly-met exchange | Gly-Met <=> | extracellular space | - | - | -
EX_gly_phe_e: Gly-Phe exchange | Gly-Phe <=> | extracellular space | - | - | -
EX_gly_pro__L_e: Gly pro L exchange | Gly pro L C7H12N2O3 <=> | extracellular space | - | - | -
EX_gly_tyr_e: Gly-tyr exchange | Gly-Tyr <=> | extracellular space | - | - | -
EX_glyb_e: Glycine betaine exchange | Glycine betaine <=> | extracellular space | - | - | -
EX_glyc3p_e: Glycerol 3-phosphate exchange | Glycerol 3-phosphate <=> | extracellular space | - | - | -
EX_glyc_e: Glycerol exchange | Glycerol <=> | extracellular space | - | - | -
EX_glyclt_e: Glycolate exchange | Glycolate <=> | extracellular space | - | - | -
EX_glyglygln_e | Glycine-glycine-glutamine tripeptide <=> | extracellular space | - | - | -
EX_gmp_e: GMP exchange | GMP <=> | extracellular space | - | - | -
EX_gthrd_e: Reduced glutathione exchange | Reduced glutathione <=> | extracellular space | - | - | -
EX_gua_e: Guanine exchange | Guanine <=> | extracellular space | - | - | -
EX_h2_e: H2 exchange | Hydrogen <=> | extracellular space | - | - | -
EX_h2o_e: H2O exchange | H2O <=> | extracellular space | - | - | -
EX_h2s_e: Hydrogen sulfide exchange | Hydrogen sulfide <=> | extracellular space | - | - | -
EX_h_e: H+ exchange | H+ <=> | extracellular space | - | - | -
EX_ham_e | Hydroxylamine <=> | extracellular space | - | - | -
EX_hco3_e: EX hco3 LPAREN e RPAREN | Bicarbonate <=> | extracellular space | - | - | -
EX_his__L_e: L-Histidine exchange | L-Histidine <=> | extracellular space | - | - | -
EX_hom__L_e: L-Homoserine exchange | L-Homoserine <=> | extracellular space | - | - | -
EX_hxa_e: Hexanoate (n-C6:0) exchange | Hexanoate (n-C6:0) <=> | extracellular space | - | - | -
EX_hxan_e: Hypoxanthine exchange | Hypoxanthine <=> | extracellular space | - | - | -
EX_icit_e: Isocitrate exchange | Isocitrate <=> | extracellular space | - | - | -
EX_ile__L_e: L-Isoleucine exchange | L-Isoleucine <=> | extracellular space | - | - | -
EX_inost_e: Myo-Inositol exchange | Myo-Inositol <=> | extracellular space | - | - | -
EX_isetac_e: Isethionic acid exchange | Isethionic acid <=> | extracellular space | - | - | -
EX_isobuta_e | Isobutyric acid <=> | extracellular space | - | - | -
EX_istfrnA_e | Iron bound extracellular staphyloferrin A <=> | extracellular space | - | - | -
EX_istfrnB_e | Iron bound extracellular staphyloferrin B <=> | extracellular space | - | - | -
EX_k_e: K+ exchange | Potassium <=> | extracellular space | - | - | -
EX_lac__D_e: D-lactate exchange | D-Lactate <=> | extracellular space | - | - | -
EX_lac__L_e: L-Lactate exchange | L-Lactate <=> | extracellular space | - | - | -
EX_lcts_e: Lactose exchange | Lactose <=> | extracellular space | - | - | -
EX_leu__L_e: L-Leucine exchange | L-Leucine <=> | extracellular space | - | - | -
EX_lipoate_e: Lipoate exchange | Lipoate <=> | extracellular space | - | - | -
EX_lys__L_e: L-Lysine exchange | L-Lysine <=> | extracellular space | - | - | -
EX_lysglugly_e | Lysine-glutamine-glycine tripeptide <=> | extracellular space | - | - | -
EX_mal__L_e: L-Malate exchange | L-Malate <=> | extracellular space | - | - | -
EX_malt_e: Maltose exchange | Maltose <=> | extracellular space | - | - | -
EX_malthp_e: EX malthp LPAREN e RPAREN | Maltoheptaose <=> | extracellular space | - | - | -
EX_malthx_e: Maltohexaose exchange | Maltohexaose <=> | extracellular space | - | - | -
EX_malttr_e: Maltotriose exchange | Maltotriose <=> | extracellular space | - | - | -
EX_maltttr_e: Maltotetraose exchange | Maltotetraose <=> | extracellular space | - | - | -
EX_man_e: D-Mannose exchange | D-Mannose <=> | extracellular space | - | - | -
EX_manb_e: Mannobiose (beta-1,4) exchange | Mannobiose (beta-1,4) <=> | extracellular space | - | - | -
EX_mantr_e: Mannotriose (beta-1,4) exchange | Mannotriose (beta-1,4) <=> | extracellular space | - | - | -
EX_manttr_e: Mannotetraose exchange | Mannotetraose <=> | extracellular space | - | - | -
EX_melib_e: Melibiose exchange | Melibiose <=> | extracellular space | - | - | -
EX_meoh_e: Methanol exchange | Methanol <=> | extracellular space | - | - | -
EX_met_L_ala__L_e: Met L ala L exchange | Met L ala L C8H16N2O3S <=> | extracellular space | - | - | -
EX_met__D_e: D-Methionine exchange | D-Methionine <=> | extracellular space | - | - | -
EX_met__L_e: L-Methionine exchange | L-Methionine <=> | extracellular space | - | - | -
EX_metox__R_e: L methionine R oxide exchange | L methionine R oxide <=> | extracellular space | - | - | -
EX_metox_e: L Methionine S oxide exchange | L Methionine S oxide <=> | extracellular space | - | - | -
EX_mg2_e: Mg exchange | Magnesium <=> | extracellular space | - | - | -
EX_mn2_e: Mn2+ exchange | Manganese <=> | extracellular space | - | - | -
EX_mnl_e: D-Mannitol exchange | D-Mannitol <=> | extracellular space | - | - | -
EX_mobd_e: Molybdate exchange | Molybdate <=> | extracellular space | - | - | -
EX_mso3_e: Methanesulfonate exchange | Methanesulfonate <=> | extracellular space | - | - | -
EX_nac_e: Nicotinate exchange | Nicotinate <=> | extracellular space | - | - | -
EX_nh4_e: Ammonia exchange | Ammonium <=> | extracellular space | - | - | -
EX_nmn_e: NMN exchange | NMN <=> | extracellular space | - | - | -
EX_no2_e: Nitrite exchange | Nitrite <=> | extracellular space | - | - | -
EX_no3_e: Nitrate exchange | Nitrate <=> | extracellular space | - | - | -
EX_o2_e: O2 exchange | O2 <=> | extracellular space | - | - | -
EX_ocdcea_e: Octadecenoate (n-C18:1) exchange | Octadecenoate (n-C18:1) <=> | extracellular space | - | - | -
EX_orn_e: Ornithine exchange | Ornithine <=> | extracellular space | - | - | -
EX_oxa_e: Oxalate exchange | Oxalate <=> | extracellular space | - | - | -
EX_pea_e: Phenylethyl alcohol exchange | Phenylethyl alcohol <=> | extracellular space | - | - | -
EX_phe__L_e: L-Phenylalanine exchange | L-Phenylalanine <=> | extracellular space | - | - | -
EX_pheme_e: Protoheme exchange | Protoheme <=> | extracellular space | - | - | -
EX_pi_e: Phosphate exchange | Phosphate <=> | extracellular space | - | - | -
EX_pnto__R_e: (R)-Pantothenate exchange | (R)-Pantothenate <=> | extracellular space | - | - | -
EX_ppa_e: Propionate exchange | Propionate (n-C3:0) <=> | extracellular space | - | - | -
EX_ppap_e: Propanoyl phosphate exchange | Propanoyl phosphate <=> | extracellular space | - | - | -
EX_ppi_e: Diphosphate exchange | Diphosphate <=> | extracellular space | - | - | -
EX_pro__L_e: L-Proline exchange | L-Proline <=> | extracellular space | - | - | -
EX_prohisglu_e | Proline-histidine-glutamine tripeptide <=> | extracellular space | - | - | -
EX_psuri_e | Pseudouridine <=> | extracellular space | - | - | -
EX_ptrc_e: Putrescine exchange | Putrescine <=> | extracellular space | - | - | -
EX_pyovd_kt_e: Pyoverdine  P putida specific  exchange | Pyoverdine P putida specific <=> | extracellular space | - | - | -
EX_pyr_e: Pyruvate exchange | Pyruvate <=> | extracellular space | - | - | -
EX_quin_e: Quinate exchange | Quinate <=> | extracellular space | - | - | -
EX_raffin_e: Raffinose exchange | Raffinose <=> | extracellular space | - | - | -
EX_rib__D_e: D-Ribose exchange | D-Ribose <=> | extracellular space | - | - | -
EX_ribflv_e: Riboflavin exchange | Riboflavin C17H20N4O6 <=> | extracellular space | - | - | -
EX_rmn_e: L-Rhamnose exchange | L-Rhamnose <=> | extracellular space | - | - | -
EX_salchs4_e: Salmochelin S4 exchange | Salmochelin-S4 <=> | extracellular space | - | - | -
EX_salchs4fe_e: Salmochelin S4 Fe III exchange | Salmochelin-S4-Fe-III <=> | extracellular space | - | - | -
EX_sbt__D_e: D-Sorbitol exchange | D-Sorbitol <=> | extracellular space | - | - | -
EX_sel_e: Selenate exchange | Selenate <=> | extracellular space | - | - | -
EX_ser__D_e: D-Serine exchange | D-Serine <=> | extracellular space | - | - | -
EX_ser__L_e: L-Serine exchange | L-Serine <=> | extracellular space | - | - | -
EX_serglugly_e | Serine-glutamine-glycine tripeptide <=> | extracellular space | - | - | -
EX_slnt_e: Selenite exchange | Selenite <=> | extracellular space | - | - | -
EX_so3_e: Sulfite exchange | Sulfite <=> | extracellular space | - | - | -
EX_so4_e: Sulfate exchange | Sulfate <=> | extracellular space | - | - | -
EX_spmd_e: Spermidine exchange | Spermidine <=> | extracellular space | - | - | -
EX_stfrnA_e | Staphyloferrin A <=> | extracellular space | - | - | -
EX_stfrnB_e | Staphyloferrin B <=> | extracellular space | - | - | -
EX_succ_e: Succinate exchange | Succinate <=> | extracellular space | - | - | -
EX_sucr_e: Sucrose exchange | Sucrose <=> | extracellular space | - | - | -
EX_taur_e: Taurine exchange | Taurine <=> | extracellular space | - | - | -
EX_tet_e: Tetrathionate exchange | Tetrathionate <=> | extracellular space | - | - | -
EX_thm_e: Thiamin exchange | Thiamin <=> | extracellular space | - | - | -
EX_thr__L_e: L-Threonine exchange | L-Threonine <=> | extracellular space | - | - | -
EX_tmam_e | Trimethylamine <=> | extracellular space | - | - | -
EX_tnt_e: 2 4 6 Trinitrotoluene exchange | 2 4 6 Trinitrotoluene <=> | extracellular space | - | - | -
EX_tol_e: EX tol LPAREN e RPAREN | Toluene <=> | extracellular space | - | - | -
EX_tre_e: Trehalose exchange | Trehalose <=> | extracellular space | - | - | -
EX_trp__L_e: L-Tryptophan exchange | L-Tryptophan <=> | extracellular space | - | - | -
EX_tsul_e: Thiosulfate exchange | Thiosulfate <=> | extracellular space | - | - | -
EX_tton_e: Trithionate Exchange | Trithionate <=> | extracellular space | - | - | -
EX_tyr__L_e: L-Tyrosine exchange | L-Tyrosine <=> | extracellular space | - | - | -
EX_uaccg_e | UDP-N-acetyl-3-O-(1-carboxyvinyl)-D-glucosamine <=> | extracellular space | - | - | -
EX_udcpdp_e: Undecaprenyl diphosphate exchange | Undecaprenyl diphosphate <=> | extracellular space | - | - | -
EX_udcpp_e: Undecaprenyl phosphate exchange | Undecaprenyl phosphate <=> | extracellular space | - | - | -
EX_ura_e: Uracil exchange | Uracil <=> | extracellular space | - | - | -
EX_uri_e: Uridine exchange | Uridine <=> | extracellular space | - | - | -
EX_val__L_e: L-Valine exchange | L-Valine <=> | extracellular space | - | - | -
EX_xan_e: Xanthine exchange | Xanthine <=> | extracellular space | - | - | -
EX_xyl__D_e: D-Xylose exchange | D-Xylose <=> | extracellular space | - | - | -
EX_zn2_e: Zinc exchange | Zinc <=> | extracellular space | - | - | -